MetaCyc:chorismate biosynthesis from 3-dehydroquinate in Arabidopsis thaliana
Subsystem of Model Exported from COBRA Toolbox (emilpaulitz/PCM), a genome-scale metabolic model of Arabidopsis thaliana. It holds 5 reactions and 5 genes.

reaction | equation | compartment | EC | gene rule | PMID
R03084: 3-dehydroquinate hydro-lyase | 3-Dehydroquinate <=> H2O, water + 3-Dehydroshikimate | chloroplast | 4.2.1.10 | - | -
R02413: shikimate:NADP+ 3-oxidoreductase | NADPH + H+, proton + 3-Dehydroshikimate => NADP+ + Shikimate | chloroplast | 1.1.1.25, 1.1.1.282 | - | -
SAK_h: SA kinase | Adenosine 5-triphosphate + Shikimate => Adenosine 5-diphosphate + H+, proton + Shikimate 3-phosphate | chloroplast | 2.7.1.71 | - | -
R03460: phosphoenolpyruvate:3-phosphoshikimate 5-O-(1-carboxyvinyl)-transferase | Phosphoenolpyruvate + Shikimate 3-phosphate <=> Orthophosphate + 5-Enolpyruvyl-shikimate-3-phosphate | chloroplast | 2.5.1.19 | LOC119982911 or LOC119984576 or lcl_NC_052249.1_prot_XP_038684511.1_548 | -
R01714: 5-O-(1-Carboxyvinyl)-3-phosphoshikimate phosphate-lyase (chorismate-forming) | 5-Enolpyruvyl-shikimate-3-phosphate => Orthophosphate + Chorismate | chloroplast | 4.2.3.5 | lcl_NC_052234.1_prot_XP_038694644.1_125 or lcl_NC_052234.1_prot_XP_038697787.1_112 | -